2-carboxy-1,4-naphthoquinol biosynthesis in an organism or community that the file does not name
Subsystem of output_orthofinder_from_IAI1 (PaulineGHG/aucomana), a genome-scale metabolic model of an organism or community that the file does not name. It holds 6 reactions and 6 genes.

- chorismate <=> isochorismate in the cytosol. isochorismate synthase 2, encoded by (UTI89_C0595) or (UTI89_C2549).
- H+ + isochorismate + 2-oxoglutarate => 2-succinyl-5-enolpyruvoyl-6-hydroxy-3-cyclohexene-1-carboxylate + CO2 in the cytosol. bifunctional 2-oxoglutarate decarboxylase and SHCHC synthase, encoded by UTI89_C2548.
- 2-succinyl-5-enolpyruvoyl-6-hydroxy-3-cyclohexene-1-carboxylate => (1R,6R)-6-hydroxy-2-succinylcyclohexa-2,4-diene-1-carboxylate + pyruvate in the cytosol. bifunctional 2-oxoglutarate decarboxylase and SHCHC synthase, encoded by UTI89_C2548.
- (1R,6R)-6-hydroxy-2-succinylcyclohexa-2,4-diene-1-carboxylate => 2-succinylbenzoate + H2O in the cytosol. o-succinylbenzoyl-CoA synthase, encoded by UTI89_C2544.
- 2-succinylbenzoate + CoA + ATP => 4-(2'-carboxyphenyl)-4-oxobutyryl-CoA + AMP + diphosphate in the cytosol. o-succinylbenzoate-CoA ligase, encoded by UTI89_C2543.
- H+ + 4-(2'-carboxyphenyl)-4-oxobutyryl-CoA => 1,4-dihydroxy-2-naphthoyl-CoA + H2O in the cytosol. dihydroxynaphthoic acid synthetase, encoded by UTI89_C2545.

Genes: UTI89_C2548, UTI89_C0595, UTI89_C2549, UTI89_C2545, UTI89_C2543, UTI89_C2544